One subsystem of AGORA2 Akkermansia muciniphila ATCC BAA 835, a genome-scale metabolic model of Akkermansia muciniphila ATCC BAA 835, version 2.01: 3 reactions and 3 genes.

- 6,7-dihydrobiopterin + H+ + NADH → NAD+ + 5,6,7,8-tetrahydrobiopterin in the cytosol. 6, 7-Dihydropteridine Reductase (EC 1.5.1.34), encoded by 349741.23.peg.2544 or 349741.23.peg.1703. MetaNetX MNXR97436.
- GTP + H2O → 7,8-dihydroneopterin 3-triphosphate(4-) + Formate + H+ in the cytosol. GTP Cyclohydrolase I (EC 3.5.4.16), encoded by 349741.6.111_2.peg. Rhea 17476; KEGG R00424; MetaNetX MNXR100453.
- 6,7-dihydrobiopterin + H+ + NADPH → NADP+ + 5,6,7,8-tetrahydrobiopterin in the cytosol. NADPH:6, 7-Dihydropteridine Oxidoreductase Ec:1.5.1.34, encoded by 349741.23.peg.2544 or 349741.23.peg.1703. MetaNetX MNXR105334.

Genes: 349741.23.peg.2544, 349741.23.peg.1703, 349741.6.111_2.peg

Subsystem: Tetrahydrobiopterin metabolism